Cardiolipin Biosynthesis CL(i-13:0/i-15:0/i-13:0/a-21:0) (SMP0057993, PW058918)

Organism: Homo sapiens
Category: Disease

Reactions
1. NADH + Dihydroxyacetone phosphate + Hydrogen Ion => NAD + Glycerol 3-phosphate; catalyst: Glycerol-3-phosphate dehydrogenase [NAD(+)], cytoplasmic (GPD1)
2. Isotridecanoyl-CoA + Glycerol 3-phosphate => Coenzyme A + LPA(i-13:0/0:0); catalyst: Glycerol-3-phosphate acyltransferase 1, mitochondrial (GPAM)
3. LPA(i-13:0/0:0) + Isopentadecanoyl-CoA => Coenzyme A + PA(i-13:0/i-15:0); catalyst: 1-acyl-sn-glycerol-3-phosphate acyltransferase epsilon (AGPAT5)
4. PA(i-13:0/i-15:0) + Cytidine triphosphate => CDP-DG(i-13:0/i-15:0) + Pyrophosphate; catalyst: Phosphatidate cytidylyltransferase 2 (CDS2); EC 2.7.7.41
5. CDP-DG(i-13:0/i-15:0) + Glycerol 3-phosphate => Cytidine monophosphate + PGP(i-13:0/i-15:0); catalyst: CDP-diacylglycerol--glycerol-3-phosphate 3-phosphatidyltransferase, mitochondrial (PGS1); EC 2.7.8.5
6. Water + PGP(i-13:0/i-15:0) => PG(i-13:0/i-15:0) + Phosphate; catalyst: Phosphatidylglycerophosphatase and protein-tyrosine phosphatase 1 (PTPMT1)
7. PG(i-13:0/i-15:0) + CDP-DG(i-13:0/a-21:0) => Cytidine monophosphate + CL(i-13:0/i-15:0/i-13:0/a-21:0); catalyst: Cardiolipin synthase (CRLS1)

Linked pathways
Glycolysis via Dihydroxyacetone phosphate

Proteins
Phosphatidate cytidylyltransferase 2 (CDS2, O95674); Cardiolipin synthase (CRLS1, Q9UJA2); CDP-diacylglycerol--glycerol-3-phosphate 3-phosphatidyltransferase, mitochondrial (PGS1, Q32NB8); Glycerol-3-phosphate acyltransferase 1, mitochondrial (GPAM, Q9HCL2); Glycerol-3-phosphate dehydrogenase [NAD(+)], cytoplasmic (GPD1, P21695); Phosphatidylglycerophosphatase and protein-tyrosine phosphatase 1 (PTPMT1, Q8WUK0); 1-acyl-sn-glycerol-3-phosphate acyltransferase epsilon (AGPAT5, Q9NUQ2)

Metabolites
CDP-DG(i-13:0/a-21:0); CDP-DG(i-13:0/i-15:0); CL(i-13:0/i-15:0/i-13:0/a-21:0); Coenzyme A; Cytidine monophosphate; Cytidine triphosphate; Dihydroxyacetone phosphate; Glycerol 3-phosphate; Hydrogen Ion; Isopentadecanoyl-CoA; Isotridecanoyl-CoA; LPA(i-13:0/0:0); NAD; NADH; PA(i-13:0/i-15:0); PG(i-13:0/i-15:0); PGP(i-13:0/i-15:0); Phosphate; Pyrophosphate; Water

Description
Cardiolipin (CL) is an important component of the inner mitochondrial membrane where it constitutes about 20% of the total lipid composition. It is essential for the optimal function of numerous enzymes that are involved in mitochondrial energy metabolism. (Wikipedia) Cardiolipin biosynthesis occurs mainly in the mitochondria, but there also exists an alternative synthesis route for CDP-diacylglycerol that takes place in the endoplasmic reticulum. This second route may supplement this pathway. All membrane-localized enzymes are coloured dark green in the image. First, dihydroxyacetone phosphate (or glycerone phosphate) from glycolysis is used by the cytosolic enzyme glycerol-3-phosphate dehydrogenase [NAD(+)] to synthesize sn-glycerol 3-phosphate. Second, the mitochondrial outer membrane enzyme glycerol-3-phosphate acyltransferase esterifies an acyl-group to the sn-1 position of sn-glycerol 3-phosphate to form 1-acyl-sn-glycerol 3-phosphate (lysophosphatidic acid or LPA). Third, the enzyme 1-acyl-sn-glycerol-3-phosphate acyltransferase converts LPA into phosphatidic acid (PA or 1,2-diacyl-sn-glycerol 3-phosphate) by esterifying an acyl-group to the sn-2 position of the glycerol backbone. PA is then transferred to the inner mitochondrial membrane to continue cardiolipin synthesis. Fourth, magnesium-dependent phosphatidate cytidylyltransferase catalyzes the conversion of PA into CDP-diacylglycerol. Fifth, CDP-diacylglycerol--glycerol-3-phosphate 3-phosphatidyltransferase synthesizes phosphatidylglycerophosphate (PGP). Sixth, phosphatidylglycerophosphatase and protein-tyrosine phosphatase dephosphorylates PGP to form phosphatidylglycerol (PG). Last, cardiolipin synthase catalyzes the synthesis of cardiolipin by transferring a phosphatidyl group from a second CDP-diacylglycerol to PG. It requires a divalent metal cation cofactor. Newly synthesized cardiolipins undergo remodeling, a process carried out by the enzyme tafazzin. A mutated tafazzin gene disrupts this post-synthetic remodeling and causes Barth syndrome (BTHS), an X-linked human disease (PMID: 16973164). BTHS patients seem to lack acyl specificity and consequently, many potential cardiolipin species can exist (PMID: 16226238).

References
PMID 16678169, PMID 21173190, PMID 22409430, PMID 18238778, PMID 16460752, PMID 24549054, PMID 7772607, PMID 14702039, PMID 17974005